One subsystem of bin58.mdl (vicru93/Community-scale-metabolic-modelling-in-AD), a genome-scale metabolic model of an organism or community that the file does not name: 52 reactions and 68 genes.
The model file names no subsystems; reactions are grouped by the subsystem or pathway that their identifiers have in BiGG, VMH, KEGG or MetaCyc, so a group may be only a fragment of its pathway.

1. IMP:diphosphate phospho-D-ribosyltransferase, EC 2.4.2.8
   PRPP + HYXN => PPi + H+ + IMP  (cytosol)
   Genes: bin58.fa_assembly.RAST.CDS.762_mRNA and bin58.fa_assembly.RAST.CDS.1507 and bin58.fa_assembly.RAST.CDS.1507_mRNA and bin58.fa_assembly.RAST.CDS.762
   Rhea 17976, 17975; KEGG R01132; MetaNetX MNXR100752

2. IMP:L-aspartate ligase (GDP-forming), EC 6.3.4.4
   GTP + L-Aspartate + IMP => Phosphate + GDP + 2 H+ + Adenylosuccinate  (cytosol)
   Genes: bin58.fa_assembly.RAST.CDS.401_mRNA and bin58.fa_assembly.RAST.CDS.401
   Rhea 15756, 15754; KEGG R01135; MetaNetX MNXR140004, MNXR95495

3. N6-(1,2-dicarboxyethyl)AMP AMP-lyase (fumarate-forming), EC 4.3.2.2
   Adenylosuccinate <=> AMP + Fumarate  (cytosol)
   Genes: bin58.fa_assembly.RAST.CDS.787 or bin58.fa_assembly.RAST.CDS.787
   Rhea 16856; KEGG R01083; MetaNetX MNXR140008, MNXR95493

4. 1-(5'-Phosphoribosyl)-5-amino-4-(N-succinocarboxamide)-imidazole AMP-lyase, EC 4.3.2.2
   SAICAR <=> H+ + Fumarate + AICAR  (cytosol)
   Genes: bin58.fa_assembly.RAST.CDS.787
   Rhea 23923; KEGG R04559; MetaNetX MNXR108966, MNXR95494

5. 10-Formyltetrahydrofolate:5'-phosphoribosyl-5-amino-4-imidazolecarboxamide formyltransferase, EC 2.1.2.3
   10-Formyltetrahydrofolate + AICAR <=> Tetrahydrofolate + FAICAR  (cytosol)
   Genes: bin58.fa_assembly.RAST.CDS.770
   Rhea 22195; KEGG R04560; MetaNetX MNXR139287

6. 10-Formyltetrahydrofolate:5'-phosphoribosylglycinamide formyltransferase, EC 2.1.2.2
   10-Formyltetrahydrofolate + GAR <=> H+ + Tetrahydrofolate + N-Formyl-GAR  (cytosol)
   Genes: bin58.fa_assembly.RAST.CDS.769 and bin58.fa_assembly.RAST.CDS.769_mRNA
   Rhea 15056; KEGG R04325; MetaNetX MNXR139268

7. 5'-Phosphoribosylformylglycinamide:L-glutamine amido-ligase (ADP-forming), EC 6.3.5.3
   H2O + ATP + L-Glutamine + N-Formyl-GAR => ADP + Phosphate + L-Glutamate + H+ + 5'-Phosphoribosylformylglycinamidine  (cytosol)
   Genes: bin58.fa_assembly.RAST.CDS.789_mRNA and bin58.fa_assembly.RAST.CDS.791 and bin58.fa_assembly.RAST.CDS.790_mRNA and bin58.fa_assembly.RAST.CDS.791_mRNA and bin58.fa_assembly.RAST.CDS.789 and bin58.fa_assembly.RAST.CDS.790
   Rhea 17132; KEGG R04463; MetaNetX MNXR108904, MNXR139278

8. 2-(Formamido)-N1-(5-phosphoribosyl)acetamidine cyclo-ligase (ADP-forming), EC 6.3.3.1
   ATP + 5'-Phosphoribosylformylglycinamidine => ADP + Phosphate + H+ + AIR  (cytosol)
   Genes: bin58.fa_assembly.RAST.CDS.768 and bin58.fa_assembly.RAST.CDS.768_mRNA
   Rhea 23033, 23035; KEGG R04208; MetaNetX MNXR108734, MNXR139261

9. IMP 1,2-hydrolase (decyclizing), EC 3.5.4.10, 2.1.2.3
   H2O + IMP <=> FAICAR  (cytosol)
   Genes: bin58.fa_assembly.RAST.CDS.770
   Rhea 18448; KEGG R01127; MetaNetX MNXR100783

10. Inosine 5'-monophosphate phosphohydrolase, EC 3.1.3.5, 3.1.3.99
   H2O + IMP => Phosphate + Inosine  (cytosol)
   Genes: (bin58.fa_assembly.RAST.CDS.1254 and bin58.fa_assembly.RAST.CDS.1254_mRNA) or (bin58.fa_assembly.RAST.CDS.1965 and bin58.fa_assembly.RAST.CDS.1965_mRNA) or (bin58.fa_assembly.RAST.CDS.878_mRNA and bin58.fa_assembly.RAST.CDS.878)
   Rhea 27719, 27721; KEGG R01126; MetaNetX MNXR102030

11. IMP:NAD+ oxidoreductase, EC 1.1.1.205
   H2O + NAD + IMP <=> NADH + H+ + XMP  (cytosol)
   Genes: bin58.fa_assembly.RAST.CDS.17
   Rhea 11711; KEGG R01130; MetaNetX MNXR138530, MNXR100830

12. Xanthosine-5'-phosphate:L-glutamine amido-ligase (AMP-forming), EC 6.3.5.2
   H2O + ATP + L-Glutamine + XMP => PPi + AMP + L-Glutamate + 3 H+ + GMP  (cytosol)
   Genes: (bin58.fa_assembly.RAST.CDS.786 and bin58.fa_assembly.RAST.CDS.763) or (bin58.fa_assembly.RAST.CDS.786 and bin58.fa_assembly.RAST.CDS.763)
   Rhea 11683, 11681; KEGG R01231; MetaNetX MNXR100384, MNXR138486

13. Guanosine 5'-monophosphate phosphohydrolase, EC 3.1.3.5
   H2O + GMP => Phosphate + Guanosine  (cytosol)
   Genes: (bin58.fa_assembly.RAST.CDS.1254 and bin58.fa_assembly.RAST.CDS.1254_mRNA) or (bin58.fa_assembly.RAST.CDS.1965 and bin58.fa_assembly.RAST.CDS.1965_mRNA) or (bin58.fa_assembly.RAST.CDS.878_mRNA and bin58.fa_assembly.RAST.CDS.878)
   Rhea 27717, 27715; KEGG R01227; MetaNetX MNXR100381

14. ATP:GMP phosphotransferase, EC 2.7.4.8
   ATP + H+ + GMP <=> ADP + GDP  (cytosol)
   Genes: bin58.fa_assembly.RAST.CDS.1077_mRNA and bin58.fa_assembly.RAST.CDS.1077
   Rhea 20783; KEGG R00332; MetaNetX MNXR100144

15. Xanthosine 5'-phosphate phosphohydrolase, EC 3.1.3.5
   H2O + XMP => Phosphate + Xanthosine  (cytosol)
   Genes: (bin58.fa_assembly.RAST.CDS.1254 and bin58.fa_assembly.RAST.CDS.1254_mRNA) or (bin58.fa_assembly.RAST.CDS.1965 and bin58.fa_assembly.RAST.CDS.1965_mRNA) or (bin58.fa_assembly.RAST.CDS.878_mRNA and bin58.fa_assembly.RAST.CDS.878)
   Rhea 28531, 28533; KEGG R02719; MetaNetX MNXR102029, MNXR138658

16. hypoxanthine:NAD+ oxidoreductase, EC 1.17.1.4
   H2O + NAD + HYXN <=> NADH + H+ + XAN  (cytosol)
   Genes: bin58.fa_assembly.RAST.CDS.1486_mRNA and bin58.fa_assembly.RAST.CDS.1486 and bin58.fa_assembly.RAST.CDS.1485 and bin58.fa_assembly.RAST.CDS.1487 and bin58.fa_assembly.RAST.CDS.1485_mRNA and bin58.fa_assembly.RAST.CDS.1487_mRNA
   Rhea 24671, 24673; KEGG R01768; MetaNetX MNXR100747

17. xanthine:NAD+ oxidoreductase, EC 1.1.1.204, 1.17.1.4
   H2O + NAD + XAN => NADH + H+ + Urate  (cytosol)
   Genes: bin58.fa_assembly.RAST.CDS.1486_mRNA and bin58.fa_assembly.RAST.CDS.1486 and bin58.fa_assembly.RAST.CDS.1485 and bin58.fa_assembly.RAST.CDS.1487 and bin58.fa_assembly.RAST.CDS.1485_mRNA and bin58.fa_assembly.RAST.CDS.1487_mRNA
   Rhea 16672; KEGG R02103; MetaNetX MNXR105225

18. XTP pyrophosphohydrolase, EC 3.6.1.66, 3.6.1.19, 3.6.1.-
   H2O + XTP => PPi + 2 H+ + XMP  (cytosol)
   Genes: bin58.fa_assembly.RAST.CDS.234
   Rhea 28611, 28613; KEGG R02720; MetaNetX MNXR138659, MNXR102051

19. guanosine-3',5'-bis(diphosphate) 3'-diphosphohydrolase, EC 3.1.7.2
   H2O + Guanosine 3',5'-bis(diphosphate) => PPi + GDP  (cytosol)
   Genes: bin58.fa_assembly.RAST.CDS.94
   Rhea 14254, 14256; KEGG R00336; MetaNetX MNXR103109

20. ATP:AMP phosphotransferase, EC 2.7.4.3
   ATP + AMP + H+ <=> 2 ADP  (cytosol)
   Genes: bin58.fa_assembly.RAST.CDS.1606_mRNA and bin58.fa_assembly.RAST.CDS.1606
   Rhea 12976; KEGG R00127; MetaNetX MNXR95450

21. 2'-Deoxyguanosine 5'-triphosphate:oxydized-thioredoxin 2'-oxidoreductase, EC 1.17.4.2
   GTP + trdrd => H2O + dGTP + trdox  (cytosol)
   Genes: bin58.fa_assembly.RAST.CDS.1583_mRNA and bin58.fa_assembly.RAST.CDS.1583
   KEGG R02020; MetaNetX MNXR104073

22. dGTP:pyruvate 2-O-phosphotransferase, EC 2.7.1.40
   Pyruvate + dGTP <=> Phosphoenolpyruvate + H+ + dGDP  (cytosol)
   Genes: bin58.fa_assembly.RAST.CDS.667 and bin58.fa_assembly.RAST.CDS.667_mRNA
   Rhea 30794; KEGG R01858; MetaNetX MNXR95613

23. dATP:pyruvate 2-O-phosphotransferase, EC 2.7.1.40
   Pyruvate + dATP <=> Phosphoenolpyruvate + H+ + dADP  (cytosol)
   Genes: bin58.fa_assembly.RAST.CDS.667 and bin58.fa_assembly.RAST.CDS.667_mRNA
   Rhea 30730; KEGG R01138; MetaNetX MNXR97145

24. ATP:dAMP phosphotransferase, EC 2.7.4.3, 2.7.4.11
   ATP + H+ + dAMP <=> ADP + dADP  (cytosol)
   Genes: bin58.fa_assembly.RAST.CDS.1606_mRNA and bin58.fa_assembly.RAST.CDS.1606
   Rhea 23103; KEGG R01547; MetaNetX MNXR96117

25. ATP:dADP phosphotransferase, EC 2.7.4.6
   ATP + dADP <=> ADP + dATP  (cytosol)
   Genes: bin58.fa_assembly.RAST.CDS.1934_mRNA and bin58.fa_assembly.RAST.CDS.1934
   Rhea 27677, 27675; KEGG R01137; MetaNetX MNXR101940

26. ATP:(d)GMP phosphotransferase, EC 2.7.4.8, 2.7.4.12
   ATP + H+ + dGMP <=> ADP + dGDP  (cytosol)
   Genes: bin58.fa_assembly.RAST.CDS.1077_mRNA and bin58.fa_assembly.RAST.CDS.1077
   Rhea 12700, 12698; KEGG R02090; MetaNetX MNXR97320

27. ATP:dGDP phosphotransferase, EC 2.7.4.6
   ATP + dGDP <=> ADP + dGTP  (cytosol)
   Genes: bin58.fa_assembly.RAST.CDS.1934_mRNA and bin58.fa_assembly.RAST.CDS.1934
   Rhea 27693, 27691; KEGG R01857; MetaNetX MNXR96118

28. 2'-Deoxyguanosine 5'-triphosphate diphosphohydrolase, EC 3.6.1.19, 3.6.1.-
   H2O + dGTP => PPi + 2 H+ + dGMP  (cytosol)
   Genes: bin58.fa_assembly.RAST.CDS.886_mRNA and bin58.fa_assembly.RAST.CDS.886
   Rhea 28365; KEGG R01855; MetaNetX MNXR102049

29. 2'-Deoxyguanosine 5'-monophosphate phosphohydrolase, EC 3.1.3.5
   H2O + dGMP => Phosphate + Deoxyguanosine  (cytosol)
   Genes: (bin58.fa_assembly.RAST.CDS.1254 and bin58.fa_assembly.RAST.CDS.1254_mRNA) or (bin58.fa_assembly.RAST.CDS.1965 and bin58.fa_assembly.RAST.CDS.1965_mRNA) or (bin58.fa_assembly.RAST.CDS.878_mRNA and bin58.fa_assembly.RAST.CDS.878)
   Rhea 29382; KEGG R01968; MetaNetX MNXR102038

30. 5-phosphoribosylamine:diphosphate phospho-alpha-D-ribosyltransferase (glutamate-amidating), EC 2.4.2.14
   H2O + L-Glutamine + PRPP => PPi + L-Glutamate + H+ + 5-Phosphoribosylamine  (cytosol)
   Genes: bin58.fa_assembly.RAST.CDS.792_mRNA and bin58.fa_assembly.RAST.CDS.2323_mRNA and bin58.fa_assembly.RAST.CDS.792 and bin58.fa_assembly.RAST.CDS.2323
   Rhea 14908; KEGG R01072; MetaNetX MNXR100287

31. 5-Phospho-D-ribosylamine:glycine ligase (ADP-forming), EC 6.3.4.13
   ATP + Glycine + 5-Phosphoribosylamine => ADP + Phosphate + H+ + GAR  (cytosol)
   Genes: bin58.fa_assembly.RAST.CDS.771 and bin58.fa_assembly.RAST.CDS.771_mRNA
   Rhea 17456; KEGG R04144; MetaNetX MNXR103139

32. ATP:GDP phosphotransferase, EC 2.7.4.6
   ATP + GDP <=> ADP + GTP  (cytosol)
   Genes: bin58.fa_assembly.RAST.CDS.1934_mRNA and bin58.fa_assembly.RAST.CDS.1934
   Rhea 27689, 27687; KEGG R00330; MetaNetX MNXR96119

33. Adenosine 5'-monophosphate phosphohydrolase, EC 3.1.3.5
   H2O + AMP => Phosphate + Adenosine  (cytosol)
   Genes: (bin58.fa_assembly.RAST.CDS.1254 and bin58.fa_assembly.RAST.CDS.1254_mRNA) or (bin58.fa_assembly.RAST.CDS.1965 and bin58.fa_assembly.RAST.CDS.1965_mRNA)
   Rhea 29376, 29378; KEGG R00183; MetaNetX MNXR102037

34. ATP:adenosine 5'-phosphotransferase, EC 2.7.1.74, 2.7.1.20
   ATP + Adenosine => ADP + AMP + H+  (cytosol)
   Rhea 20825, 20827; KEGG R00185; MetaNetX MNXR95456

35. GMP:diphosphate 5-phospho-alpha-D-ribosyltransferase, EC 2.4.2.8, 2.4.2.22, 2.4.2.7
   PRPP + Guanine => PPi + H+ + GMP  (cytosol)
   Genes: bin58.fa_assembly.RAST.CDS.762_mRNA and bin58.fa_assembly.RAST.CDS.1507 and bin58.fa_assembly.RAST.CDS.1507_mRNA and bin58.fa_assembly.RAST.CDS.762
   Rhea 25427; KEGG R01229; MetaNetX MNXR100409

36. 5-carboxyamino-1-(5-phospho-D-ribosyl)imidazole carboxymutase, EC 5.4.99.18
   5-phosphoribosyl-5-carboxyaminoimidazole <=> 5'-Phosphoribosyl-4-carboxy-5-aminoimidazole  (cytosol)
   Genes: bin58.fa_assembly.RAST.CDS.767 and bin58.fa_assembly.RAST.CDS.767_mRNA
   Rhea 13196, 13194; KEGG R07405; MetaNetX MNXR95645

37. 1-(5-Phosphoribosyl)-5-amino-4-carboxyimidazole:L-aspartate ligase (ADP-forming), EC 6.3.2.6
   ATP + L-Aspartate + 5'-Phosphoribosyl-4-carboxy-5-aminoimidazole => ADP + Phosphate + H+ + SAICAR  (cytosol)
   Genes: bin58.fa_assembly.RAST.CDS.788 and bin58.fa_assembly.RAST.CDS.1197 and bin58.fa_assembly.RAST.CDS.788_mRNA and bin58.fa_assembly.RAST.CDS.1197_mRNA
   Rhea 22631, 22629; KEGG R04591; MetaNetX MNXR108987, MNXR103158

38. ATP:IDP phosphotransferase, EC 2.7.4.6
   ATP + IDP <=> ADP + ITP  (cytosol)
   Genes: bin58.fa_assembly.RAST.CDS.1934_mRNA and bin58.fa_assembly.RAST.CDS.1934
   Rhea 30350; KEGG R00722; MetaNetX MNXR101941

39. Inosine 5'-triphosphate pyrophosphohydrolase, EC 3.6.1.8, 3.6.1.19, 3.6.1.-
   H2O + ITP => PPi + 2 H+ + IMP  (cytosol)
   Genes: bin58.fa_assembly.RAST.CDS.234
   Rhea 29400, 29402; KEGG R00720; MetaNetX MNXR102056

40. ADPribose ribophosphohydrolase, EC 3.6.1.13, 3.6.1.21, 3.6.1.53, 3.6.1.-
   H2O + ADPribose => AMP + 2 H+ + ribose-5-phosphate  (cytosol)
   Genes: bin58.fa_assembly.RAST.CDS.476 and bin58.fa_assembly.RAST.CDS.476_mRNA
   Rhea 10415, 10413; KEGG R01054; MetaNetX MNXR106807

41. GTP:pyruvate 2-O-phosphotransferase, EC 2.7.1.40
   Pyruvate + GTP => GDP + Phosphoenolpyruvate + H+  (cytosol)
   Genes: bin58.fa_assembly.RAST.CDS.667 and bin58.fa_assembly.RAST.CDS.667_mRNA
   Rhea 30298; KEGG R00430; MetaNetX MNXR100460

42. ATP:GTP 3'-diphosphotransferase, EC 2.7.6.5
   ATP + GTP => AMP + 2 H+ + Guanosine 5'-triphosphate,3'-diphosphate  (cytosol)
   Genes: bin58.fa_assembly.RAST.CDS.94
   Rhea 22089, 22091; KEGG R00429; MetaNetX MNXR100457

43. GTP phosphohydrolase (vesicle-releasing), EC 3.6.5.1, 3.6.1.15, 3.6.5.3, 3.6.1.5, 3.6.5.2, 3.6.5.5, 3.6.5.6, 3.6.5.4
   H2O + GTP => Phosphate + GDP + H+  (cytosol)
   Genes: bin58.fa_assembly.RAST.CDS.1064_mRNA and bin58.fa_assembly.RAST.CDS.2080 and bin58.fa_assembly.RAST.CDS.1064 and bin58.fa_assembly.RAST.CDS.2080_mRNA
   Rhea 19672, 19670; KEGG R00335; MetaNetX MNXR102043

44. 2'-Deoxyadenosine 5'-monophosphate phosphohydrolase, EC 3.1.3.5
   H2O + dAMP => Phosphate + Deoxyadenosine  (cytosol)
   Genes: (bin58.fa_assembly.RAST.CDS.1254 and bin58.fa_assembly.RAST.CDS.1254_mRNA) or (bin58.fa_assembly.RAST.CDS.1965 and bin58.fa_assembly.RAST.CDS.1965_mRNA) or (bin58.fa_assembly.RAST.CDS.878_mRNA and bin58.fa_assembly.RAST.CDS.878)
   Rhea 29374; KEGG R02088; MetaNetX MNXR102036

45. GTP diphosphohydrolase (diphosphate-forming), EC 3.6.1.8, 3.6.1.19
   H2O + GTP => PPi + 2 H+ + GMP  (cytosol)
   Genes: bin58.fa_assembly.RAST.CDS.886_mRNA and bin58.fa_assembly.RAST.CDS.886
   Rhea 29394; KEGG R00426; MetaNetX MNXR102052

46. 2'-Deoxyguanosine 5'-diphosphate:oxidized-thioredoxin 2'-oxidoreductase, EC 1.17.4.1
   GDP + trdrd => H2O + dGDP + trdox  (cytosol)
   Genes: bin58.fa_assembly.RAST.CDS.1979 and bin58.fa_assembly.RAST.CDS.2261 and bin58.fa_assembly.RAST.CDS.218
   Rhea 28033, 28032; KEGG R02019; MetaNetX MNXR104062

47. ATP diphosphohydrolase (diphosphate-forming), EC 3.6.1.8
   H2O + ATP => PPi + AMP + 2 H+  (cytosol)
   Genes: bin58.fa_assembly.RAST.CDS.886_mRNA and bin58.fa_assembly.RAST.CDS.886
   Rhea 14248, 14246; KEGG R00087; MetaNetX MNXR102054

48. ATP:dIDP phosphotransferase, EC 2.7.4.6
   ATP + dIDP <=> ADP + dITP  (cytosol)
   Genes: bin58.fa_assembly.RAST.CDS.1934_mRNA and bin58.fa_assembly.RAST.CDS.1934
   Rhea 30942; KEGG R03530; MetaNetX MNXR101934

49. 2'-Deoxyinosine-5'-triphosphate pyrophosphohydrolase, EC 3.6.1.19, 3.6.1.-
   H2O + dITP => PPi + 2 H+ + dIMP  (cytosol)
   Genes: bin58.fa_assembly.RAST.CDS.234
   Rhea 28345, 28343; KEGG R03531; MetaNetX MNXR102050

50. 2'-Deoxyadenosine 5'-triphosphate:oxydized-thioredoxin 2'-oxidoreductase, EC 1.17.4.2
   ATP + trdrd => H2O + dATP + trdox  (cytosol)
   Genes: bin58.fa_assembly.RAST.CDS.1583_mRNA and bin58.fa_assembly.RAST.CDS.1583
   KEGG R02014; MetaNetX MNXR104070

51. rxn04457
   5-Hydroxy-2-oxo-4-ureido-2,5-dihydro-1H-imidazole-5-carboxylate => CO2 + (R)-Allantoin  (cytosol)
   KEGG R06605; MetaNetX MNXR110387

52. ATP hydrolysis, EC 3.6.3.4, 3.6.3.11, 3.6.4.10, 3.6.3.20, 3.6.3.25, 3.6.3.31, 3.6.3.55, 3.6.3.12, 3.6.4.5, 3.6.3.8, 3.6.3.30, 3.6.3.32, 3.6.4.1, 3.6.3.27, 3.6.3.38, 3.6.3.33, 3.6.1.15, 3.6.3.40, 3.6.3.42, 3.6.3.10, 3.6.3.41, 3.6.3.48, 3.6.3.34, 3.6.3.22, 3.6.3.6, 3.6.1.5, 3.6.3.9, 3.6.4.7, 3.6.3.24, 3.6.3.47, 3.6.4.4, 3.6.4.8, 3.6.3.5, 3.6.1.8, 3.6.3.16, 3.6.3.14, 3.6.3.18, 3.6.3.17, 3.6.4.6, 3.6.3.3, 3.6.4.3, 3.6.3.51, 3.6.3.49, 3.6.4.9, 3.6.3.52, 3.6.3.53, 3.6.4.12, 3.6.3.29, 3.6.4.2, 3.6.3.46, 3.6.4.11, 3.6.3.19, 3.6.3.28, 3.6.3.54, 3.6.3.37, 3.6.4.13, 3.6.3.15, 3.6.3.36, 3.6.3.39, 3.6.3.43, 3.6.3.23, 3.6.3.35, 3.6.3.7, 3.6.3.21, 3.6.3.1, 3.6.3.44, 3.6.1.3, 3.6.3.50, 3.6.3.26, 3.6.3.2
   ATP + H2O => ADP + Phosphate + H+  (cytosol)
   Rhea 15184, 14676; KEGG R10531, R00086; MetaNetX MNXR115557, MNXR113862

Genes: bin58.fa_assembly.RAST.CDS.762_mRNA, bin58.fa_assembly.RAST.CDS.1507, bin58.fa_assembly.RAST.CDS.1507_mRNA, bin58.fa_assembly.RAST.CDS.762, bin58.fa_assembly.RAST.CDS.787, bin58.fa_assembly.RAST.CDS.1486_mRNA, bin58.fa_assembly.RAST.CDS.1486, bin58.fa_assembly.RAST.CDS.1485, bin58.fa_assembly.RAST.CDS.1487, bin58.fa_assembly.RAST.CDS.1485_mRNA, bin58.fa_assembly.RAST.CDS.1487_mRNA, bin58.fa_assembly.RAST.CDS.234, bin58.fa_assembly.RAST.CDS.94, bin58.fa_assembly.RAST.CDS.1606_mRNA, bin58.fa_assembly.RAST.CDS.1606, bin58.fa_assembly.RAST.CDS.1254, bin58.fa_assembly.RAST.CDS.1254_mRNA, bin58.fa_assembly.RAST.CDS.1965, bin58.fa_assembly.RAST.CDS.1965_mRNA, bin58.fa_assembly.RAST.CDS.878_mRNA, bin58.fa_assembly.RAST.CDS.878, bin58.fa_assembly.RAST.CDS.667, bin58.fa_assembly.RAST.CDS.667_mRNA, bin58.fa_assembly.RAST.CDS.786, bin58.fa_assembly.RAST.CDS.763, bin58.fa_assembly.RAST.CDS.1583_mRNA, bin58.fa_assembly.RAST.CDS.1583, bin58.fa_assembly.RAST.CDS.792_mRNA, bin58.fa_assembly.RAST.CDS.2323_mRNA, bin58.fa_assembly.RAST.CDS.792, bin58.fa_assembly.RAST.CDS.2323, bin58.fa_assembly.RAST.CDS.1934_mRNA, bin58.fa_assembly.RAST.CDS.1934, bin58.fa_assembly.RAST.CDS.401_mRNA, bin58.fa_assembly.RAST.CDS.401, bin58.fa_assembly.RAST.CDS.1077_mRNA, bin58.fa_assembly.RAST.CDS.1077, bin58.fa_assembly.RAST.CDS.788, bin58.fa_assembly.RAST.CDS.1197, bin58.fa_assembly.RAST.CDS.788_mRNA, bin58.fa_assembly.RAST.CDS.1197_mRNA, bin58.fa_assembly.RAST.CDS.770, bin58.fa_assembly.RAST.CDS.767, bin58.fa_assembly.RAST.CDS.767_mRNA, bin58.fa_assembly.RAST.CDS.476, bin58.fa_assembly.RAST.CDS.476_mRNA, bin58.fa_assembly.RAST.CDS.771, bin58.fa_assembly.RAST.CDS.771_mRNA, bin58.fa_assembly.RAST.CDS.768, bin58.fa_assembly.RAST.CDS.768_mRNA, bin58.fa_assembly.RAST.CDS.17, bin58.fa_assembly.RAST.CDS.1064_mRNA, bin58.fa_assembly.RAST.CDS.2080, bin58.fa_assembly.RAST.CDS.1064, bin58.fa_assembly.RAST.CDS.2080_mRNA, bin58.fa_assembly.RAST.CDS.886_mRNA, bin58.fa_assembly.RAST.CDS.886, bin58.fa_assembly.RAST.CDS.789_mRNA, bin58.fa_assembly.RAST.CDS.791, bin58.fa_assembly.RAST.CDS.790_mRNA, bin58.fa_assembly.RAST.CDS.791_mRNA, bin58.fa_assembly.RAST.CDS.789, bin58.fa_assembly.RAST.CDS.790, bin58.fa_assembly.RAST.CDS.1979, bin58.fa_assembly.RAST.CDS.2261, bin58.fa_assembly.RAST.CDS.218, bin58.fa_assembly.RAST.CDS.769, bin58.fa_assembly.RAST.CDS.769_mRNA

Subsystem: Purine metabolism